One subsystem of filtered-Reactions.tbl (DriesClose/Validation-PaRMMoSaHN), a genome-scale metabolic model of an organism or community that the file does not name: 9 reactions and 1 gene.

- D-fructose-6-phosphate + Glyceraldehyde3-phosphate <=> D-Xylulose5-phosphate + D-Erythrose4-phosphate in the cytosol. D-Fructose 6-phosphate:D-glyceraldehyde-3-phosphate glycolaldehyde transferase (EC 2.2.1.1), encoded by NOEMGP_13215. KEGG R01067; MetaNetX MNXR106812.
- Glyceraldehyde3-phosphate + Sedoheptulose7-phosphate <=> ribose-5-phosphate + D-Xylulose5-phosphate in the cytosol. Sedoheptulose-7-phosphate:D-glyceraldehyde-3-phosphate glycolaldehyde transferase (EC 2.2.1.1), encoded by NOEMGP_13215. MetaNetX MNXR107105.
- ribose-5-phosphate + Aminofructose 6-phosphate <=> Sedoheptulose7-phosphate + Iminoerythrose 4-phosphate in the cytosol. sedoheptulose-7-phosphate:D-glyceraldehyde-3-phosphate glycolaldehydetransferase (EC 2.2.1.1), encoded by NOEMGP_13215. MetaNetX MNXR110376.
- TPP + Sedoheptulose7-phosphate <=> ribose-5-phosphate + 2-(1,2-Dihydroxyethyl)-TPP in the cytosol. D-Sedoheptulose-7-phosphate:thiamin diphosphate glycolaldehydetransferase (EC 2.2.1.1), encoded by NOEMGP_13215. MetaNetX MNXR110600.
- TPP + D-Xylulose5-phosphate <=> Glyceraldehyde3-phosphate + 2-(1,2-Dihydroxyethyl)-TPP in the cytosol. D-xylulose-5-phosphate:thiamin diphosphate glycolaldehydetransferase (EC 2.2.1.1), encoded by NOEMGP_13215. KEGG R06861; MetaNetX MNXR110598.
- Glyceraldehyde3-phosphate + Sedoheptulose7-phosphate <=> D-Xylulose5-phosphate + alpha-D-Ribose 5-phosphate in the cytosol. Sedoheptulose-7-phosphate:D-glyceraldehyde-3-phosphate glycolaldehyde transferase (EC 2.2.1.1), encoded by NOEMGP_13215.
- Glyceraldehyde3-phosphate + 6-O-phosphonato-beta-D-fructofuranose <=> D-Xylulose5-phosphate + D-Erythrose4-phosphate in the cytosol. beta-D-Fructose 6-phosphate:D-glyceraldehyde-3-phosphate glycolaldehyde transferase (EC 2.2.1.1), encoded by NOEMGP_13215.
- Aminofructose 6-phosphate + alpha-D-Ribose 5-phosphate <=> Sedoheptulose7-phosphate + Iminoerythrose 4-phosphate in the cytosol. sedoheptulose-7-phosphate:D-glyceraldehyde-3-phosphate glycolaldehydetransferase (EC 2.2.1.1), encoded by NOEMGP_13215.
- TPP + Sedoheptulose7-phosphate <=> 2-(1,2-Dihydroxyethyl)-TPP + alpha-D-Ribose 5-phosphate in the cytosol. D-Sedoheptulose-7-phosphate:thiamin diphosphate glycolaldehydetransferase (EC 2.2.1.1), encoded by NOEMGP_13215.

Subsystem: pentose phosphate pathway (partial)